Reactions with no subsystem in Arabidopsis thaliana (part 9 of 17)
Subsystem of Diel_AraGEM_completed (LucianaMartins26/DielModels), a genome-scale metabolic model of Arabidopsis thaliana. It holds 2917 reactions and 1378 genes.

1379. C-8,7 sterol isomerase (R04671_c_Day)
   4alpha-Methylcholesta-8-en-3beta-ol Day → Methostenol Day  (cytosol Day)
   Genes: HYD1

1380. glutathione S-transferase zeta 1 (GSTZ1) (GST18) (R04686_c_Day)
   trans-beta-D-Glucosyl-2-hydroxycinnamate Day → cis-beta-D-Glucosyl-2-hydroxycinnamate Day  (cytosol Day)

1381. 2,3-biphosphoglycerate-independent phosphoglycerate mutase family protein / phosphoglyceromutase family protein (R04732_c_Day)
   5-Amino-4-imidazole carboxylate Day → 5-Aminoimidazole Day + CO2_c Day  (cytosol Day)
   Genes: AT4G09520

1382. C-8,7 sterol isomerase (R04804_c_Day)
   Zymosterol Day → 5alpha-Cholesta-7,24-dien-3beta-ol Day  (cytosol Day)
   Genes: HYD1

1383. ubiquitin thiolesterase otubain-like protein (R04869_c_Day)
   Holo-[carboxylase] Day → N6-D-Biotinyl-L-lysine Day + Peptide Day  (cytosol Day)
   Genes: AT1G28120 or CSN5B or AT5G27430

1384. 2,3-biphosphoglycerate-independent phosphoglycerate mutase family protein / phosphoglyceromutase family protein (R04885_c_Day)
   2-Carboxy-2,3-dihydro-5,6-dihydroxyindole Day → 5,6-Dihydroxyindole Day + CO2_c Day  (cytosol Day)
   Genes: AT4G09520

1385. gamma-glutamyltranspeptidase family protein (R04935_c_Day)
   Se-Methylselenocysteine Day + (5-L-Glutamyl)-peptide Day → Peptide Day + gamma-Glutamyl-Se-methylselenocysteine Day  (cytosol Day)
   Genes: GGT1

1386. uroporphyrinogen decarboxylase, putative / UPD, putative (R04972_c_Day)
   Uroporphyrinogen I Day → 4 CO2_c Day + Coproporphyrinogen I Day  (cytosol Day)

1387. dehydratase family (R05070_c_Day)
   (R)-2,3-Dihydroxy-3-methylpentanoate Day → H2O_c Day + (S)-3-Methyl-2-oxopentanoic acid Day  (cytosol Day)
   Genes: AT3G23940

1388. glycoside hydrolase family 77 protein, located in cytosol (R05196N_c_Day)
   Maltose_c Day → Amylose Day + Glucose Day  (cytosol Day)
   Genes: DPE2 or DPE1

1389. ketose-bisphosphate aldolase class-II family protein (R05352_c_Day)
   1-Phenylethanol Day → Acetophenone Day + 2 H+_c Day + 2 e- Day  (cytosol Day)
   Genes: AT1G18270 or AT3G03330 or IBR1

1390. 2,3-biphosphoglycerate-independent phosphoglycerate mutase family protein / phosphoglyceromutase family protein (R05376_c_Day)
   Bis(4'-chlorophenyl)acetate Day → Bis(4'-chlorophenyl)methane Day + CO2_c Day  (cytosol Day)
   Genes: AT4G09520

1391. UbiA prenyltransferase family protein (R05616_c_Day)
   4-Hydroxybenzoate Day + all-trans-Hexaprenyl diphosphate Day → 3-Hexaprenyl-4-hydroxybenzoate Day + Pyrophosphate_c Day  (cytosol Day)
   Genes: SPS2 or ABC4 or SPS1 or COS1 or COX10

1392. GcpE protein; nuclear gene for chloroplast product (R05883_c_Day)
   2-C-Methyl-D-erythritol 2,4-cyclodiphosphate Day + Protein dithiol Day → 1-Hydroxy-2-methyl-2-butenyl 4-diphosphate Day + H2O_c Day + Protein disulfide Day  (cytosol Day)
   Genes: HDS

1393. glycosyl transferase family 1 protein (R06128_c_Day)
   G10526 Day + GDP-D-mannose Day → G00006 Day + GDP Day  (cytosol Day)

1394. pyridoxal-dependent decarboxylase family protein (R06516_c_Day)
   Sphingosine 1-phosphate Day → Ethanolamine phosphate Day + Hexadecanal Day  (cytosol Day)
   Genes: DPL1

1395. branched chain alpha-keto acid dehydrogenase E2 subunit (din3) (R06736_c_Day)
   Pseudotropine Day → Acetylpseudotropine Day  (cytosol Day)
   Genes: CTF7

1396. 3-oxo-5-alpha-steroid 4-dehydrogenase, putative / steroid 5-alpha-reductase, putative (R06905_c_Day)
   Naphthyl-2-methyl-succinyl-CoA Day → 2 H+_c Day + Naphthyl-2-methylene-succinyl-CoA Day  (cytosol Day)
   Genes: DET2

1397. ketose-bisphosphate aldolase class-II family protein (R06907_c_Day)
   Naphthyl-2-hydroxymethyl-succinyl CoA Day → 2 H+_c Day + Naphthyl-2-oxomethyl-succinyl-CoA Day  (cytosol Day)
   Genes: AT1G18270 or AT3G03330 or IBR1

1398. ketose-bisphosphate aldolase class-II family protein (R06920_c_Day)
   cis-1,2-Dihydroxy-1,2-dihydro-8-carboxynaphthalene Day → 1,2-Dihydroxy-8-carboxynaphthalene Day  (cytosol Day)
   Genes: AT1G18270 or AT3G03330 or IBR1

1399. 2,3-biphosphoglycerate-independent phosphoglycerate mutase family protein / phosphoglyceromutase family protein (R06925_c_Day)
   2-Hydroxyisophthalic acid Day → CO2_c Day + Salicylate Day  (cytosol Day)
   Genes: AT4G09520

1400. poly(R)-hydroxyalkanoic acid synthase, class I;Acyltransferases (R04254_c_Day)
   (R)-3-Hydroxybutanoyl-CoA Day → CoA_c Day + Poly-beta-hydroxybutyrate Day  (cytosol Day)
   Genes: CTF7

1401. poly(R)-hydroxyalkanoic acid synthase, class I;Acyltransferases (R04254_m_Day)
   (R)-3-Hydroxybutanoyl-CoA Day → CoA_m Day + Poly-beta-hydroxybutyrate Day  (mitochondrion Day)
   Genes: CTF7

1402. poly(R)-hydroxyalkanoic acid synthase, class I;Acyltransferases (R04254_p_Day)
   (R)-3-Hydroxybutanoyl-CoA Day → CoA Day + Poly-beta-hydroxybutyrate Day  (plastid Day)
   Genes: CTF7

1403. poly(R)-hydroxyalkanoic acid synthase, class I;Acyltransferases (R04254_x_Day)
   (R)-3-Hydroxybutanoyl-CoA Day → CoA_x Day + Poly-beta-hydroxybutyrate Day  (peroxisome Day)
   Genes: CTF7

1404. N-(5-Phospho-beta-D-ribosyl)anthranilate ketol-isomerase (R03509_c_Day)
   N-(5-Phospho-D-ribosyl)anthranilate Day → 1-(2-Carboxyphenylamino)-1'-deoxy-D-ribulose 5'-phosphate Day  (cytosol Day)
   Genes: PAI1 or PAI3 or PAI2

1405. indole-3-glycerol phosphate synthase (IGPS) (R03508_c_Day)
   1-(2-Carboxyphenylamino)-1'-deoxy-D-ribulose 5'-phosphate Day → CO2_c Day + H2O_c Day + Indoleglycerol phosphate Day  (cytosol Day)
   Genes: AT2G04400 or AT5G48220

1406. SNG1 (SINAPOYLGLUCOSE 1), serine carboxypeptidase (R03323_c_Day)
   1-O-Sinapoyl-beta-D-glucose Day + (S)-Malate_c Day → D-Glucose Day + Sinapoyl malate Day  (cytosol Day)
   Genes: SNG1

1407. R1/RNR1 (RIBONUCLEOTIDE REDUCTASE 1); ribonucleoside-diphosphate reductase (R08363_c_Day)
   Ribonucleoside diphosphate Day + Tryparedoxin Day → 2'-Deoxyribonucleoside diphosphate Day + H2O_c Day + Tryparedoxin disulfide Day  (cytosol Day)
   Genes: RNR1 or TSO2

1408. R1/RNR1 (RIBONUCLEOTIDE REDUCTASE 1); ribonucleoside-diphosphate reductase (R08364_c_Day)
   Ribonucleoside diphosphate Day + Trypanothione Day → 2'-Deoxyribonucleoside diphosphate Day + H2O_c Day + Trypanothione disulfide Day  (cytosol Day)
   Genes: RNR1 or TSO2

1409. RCI3 (RARE COLD INDUCIBLE GENE 3); peroxidase (R07443_c_Day)
   5-Hydroxyconiferyl alcohol Day → 5-Hydroxy-guaiacyl lignin Day  (cytosol Day)
   Genes: RCI3 or PER4 or AT1G14550 or AT1G24110 or AT1G30870 or AT1G34510 or AT1G44970 or AT1G49570 or AT1G68850 or AT1G71695 or AT2G18140 or AT2G18150 or AT2G18980 or AT2G22420 or AT2G24800 or AT2G34060 or AT2G37130 or AT2G38380 or AT2G38390 or AT2G39040 or AT2G41480 or AT2G43480 or AT3G01190 or AT3G03670 or AT3G17070 or AT3G21770 or AT3G28200 or PRXCA or PRXCB or AT3G49960 or Prx37 or AT4G08780 or AT4G11290 or AT4G16270 or AT4G17690 or PRXR1 or AT4G26010 or AT4G30170 or AT4G31760 or AT4G33420 or AT4G36430 or AT4G37520 or AT4G37530 or PRX52 or PA2 or AT5G06730 or AT5G14130 or AT5G15180 or AT5G17820 or AT5G19880 or AT5G19890 or RHS18 or AT5G24070 or AT5G40150 or PER64 or AT5G47000 or AT5G51890 or AT5G58390 or AT5G58400 or AT5G64100 or AT5G64110 or AT5G64120 or AT5G66390 or RHS19

1410. STE1 (STEROL 1); C-5 sterol desaturase (R07486_c_Day)
   delta7-Avenasterol Day → 5-Dehydroavenasterol Day  (cytosol Day)
   Genes: STE1

1411. DWF5 (DWARF 5); sterol delta7 reductase (R07487_c_Day)
   5-Dehydroavenasterol Day → Isofucosterol Day  (cytosol Day)
   Genes: DWF5

1412. STE1 (STEROL 1); C-5 sterol desaturase (R07491_c_Day)
   Episterol Day → 5-Dehydroepisterol Day  (cytosol Day)
   Genes: STE1

1413. DWF5 (DWARF 5); sterol delta7 reductase (R07492_c_Day)
   5-Dehydroepisterol Day → 24-Methylenecholesterol Day  (cytosol Day)
   Genes: DWF5

1414. VTE1 (VITAMIN E DEFICIENT 1)  [SP:Q0WW11_ARATH TOCC_ARATH] (R07502_c_Day)
   2,3-Dimethyl-5-phytylquinol Day → gamma-Tocopherol Day  (cytosol Day)
   Genes: VTE1

1415. BETA-OHASE 1 (BETA-HYDROXYLASE 1); beta-carotene hydroxylase (R07554_c_Day)
   (2'S)-Deoxymyxol 2'-(2,4-di-O-methyl-alpha-L-fucoside) Day → (3R,2'S)-Myxol 2'-(2,4-di-O-methyl-alpha-L-fucoside) Day  (cytosol Day)
   Genes: BETA-OHASE 1 or BETA-OHASE 2

1416. BETA-OHASE 1 (BETA-HYDROXYLASE 1); beta-carotene hydroxylase (R07556_c_Day)
   (2'S)-Deoxymyxol 2'-alpha-L-fucoside Day → (3R,2'S)-Myxol 2'-alpha-L-fucoside Day  (cytosol Day)
   Genes: BETA-OHASE 1 or BETA-OHASE 2

1417. BETA-OHASE 1 (BETA-HYDROXYLASE 1); beta-carotene hydroxylase (R07561_c_Day)
   Echinenone Day → 3'-Hydroxyechinenone Day  (cytosol Day)
   Genes: BETA-OHASE 1 or BETA-OHASE 2

1418. BETA-OHASE 1 (BETA-HYDROXYLASE 1); beta-carotene hydroxylase (R07569_c_Day)
   3'-Hydroxyechinenone Day → Adonixanthin Day  (cytosol Day)
   Genes: BETA-OHASE 1 or BETA-OHASE 2

1419. BETA-OHASE 1 (BETA-HYDROXYLASE 1); beta-carotene hydroxylase (R07562_c_Day)
   Echinenone Day → 3-Hydroxyechinenone Day  (cytosol Day)
   Genes: BETA-OHASE 1 or BETA-OHASE 2

1420. BETA-OHASE 1 (BETA-HYDROXYLASE 1); beta-carotene hydroxylase (R07570_c_Day)
   3-Hydroxyechinenone Day → Adonixanthin Day  (cytosol Day)
   Genes: BETA-OHASE 1 or BETA-OHASE 2

1421. BETA-OHASE 1 (BETA-HYDROXYLASE 1); beta-carotene hydroxylase (R07568_c_Day)
   Canthaxanthin Day → Phoenicoxanthin Day  (cytosol Day)
   Genes: BETA-OHASE 1 or BETA-OHASE 2

1422. BETA-OHASE 1 (BETA-HYDROXYLASE 1); beta-carotene hydroxylase (R07572_c_Day)
   Phoenicoxanthin Day → Astaxanthin Day  (cytosol Day)
   Genes: BETA-OHASE 1 or BETA-OHASE 2

1423. LIP2 (LIPOYLTRANSFERASE 2) (R07766_c_Day)
   Apoprotein Day + Octanoyl-[acp] Day → Protein N6-(octanoyl)lysine Day  (cytosol Day)
   Genes: LIP2 or AT4G31050

1424. LIP1 (LIPOIC ACID SYNTHASE 1); lipoic acid synthase (R07767_c_Day)
   Protein N6-(octanoyl)lysine Day + 2 S-Adenosyl-L-methionine Day → 2 5'-Deoxyadenosine Day + 2 L-Methionine Day + Protein N6-(lipoyl)lysine Day  (cytosol Day)
   Genes: LIP1 or AT5G08415

1425. isoflavone reductase, putative (R07804_c_Day)
   (+)-(3S,4R)-cis-3,4-Dihydroxy-3,4-dihydrofluorene Day → 3,4-Dihydroxyfluorene Day + 2 H+_c Day  (cytosol Day)
   Genes: AT1G75280 or PRR2

1426. A11/CFI/TT5 (TRANSPARENT TESTA 5); chalcone isomerase (R07995_c_Day)
   Butein Day → Butin Day  (cytosol Day)
   Genes: TT5 or AT5G66220

1427. malate oxidoreductase, putative (R00216_p_Night)
   NADP+ Night + (S)-Malate_p Night → NADPH Night + CO2_p Night + Pyruvate_p Night  (plastid Night)

1428. ribulose bisphosphate carboxylase small chain 1A / RuBisCO small subunit 1A (RBCS-1A) (ATS1A) (R00024_p_Night)
   D-Ribulose 1,5-bisphosphate Night + CO2_p Night + H2O_p Night → 2 3-Phospho-D-glycerate_p Night  (plastid Night)

1429. phosphoglycerate kinase, putative (R01512_p_Night)
   3-Phospho-D-glycerate_p Night + ATP_p Night ⇌ 3-Phospho-D-glyceroyl phosphate Night + ADP_p Night  (plastid Night)

1430. glyceraldehyde 3-phosphate dehydrogenase A, chloroplast (GAPA) / NADP-dependent glyceraldehydephosphate dehydrogenase subunit A (R01061_p_Night)
   NAD+ Night + Orthophosphate_p Night + (2R)-2-Hydroxy-3-(phosphonooxy)-propanal_p Night ⇌ 3-Phospho-D-glyceroyl phosphate Night + H+_p Night + NADH Night  (plastid Night)

1431. glyceraldehyde 3-phosphate dehydrogenase, chloroplast, putative / NADP-dependent glyceraldehydephosphate dehydrogenase, putative (R01063_p_Night)
   NADP+ Night + Orthophosphate_p Night + (2R)-2-Hydroxy-3-(phosphonooxy)-propanal_p Night ⇌ 3-Phospho-D-glyceroyl phosphate Night + H+_p Night + NADPH Night  (plastid Night)

1432. malate dehydrogenase [NAD], chloroplast (MDH) (R00342_p_Night)
   NAD+ Night + (S)-Malate_p Night ⇌ H+_p Night + NADH Night + Oxaloacetate_p Night  (plastid Night)

1433. malate dehydrogenase [NADP], chloroplast, putative (R00343_p_Night)
   NADP+ Night + (S)-Malate_p Night ⇌ H+_p Night + NADPH Night + Oxaloacetate_p Night  (plastid Night)

1434. ferredoxin--nitrite reductase, putative (R00790_p_Night)
   7 H+_p Night + Nitrite_p Night + 6 Reduced ferredoxin Night → 2 H2O_p Night + NH3_p Night + 6 Oxidized ferredoxin Night  (plastid Night)

1435. alpha-xylosidase, putative; located in endomembrane system (R00028_p_Night)
   H2O_p Night + Maltose_p Night → 2 alpha-D-Glucose_p Night  (plastid Night)

1436. RN03_p_Night
   Glucose Night ⇌ alpha-D-Glucose_p Night  (plastid Night)

1437. carbonic anhydrase 1, chloroplast / carbonate dehydratase 1 (CA1) (R00132N_p_Night)
   CO2_p Night + H2O_p Night → HCO3- Night + H+_p Night  (plastid Night)

1438. acetyl-CoA carboxylase 1 (ACC1) (R00742_p_Night)
   ATP_p Night + Acetyl-CoA Night + HCO3- Night → Malonyl-CoA Night + ADP_p Night + Orthophosphate_p Night  (plastid Night)

1439. pyruvate kinase, putative (R00200_p_Night)
   ADP_p Night + Phosphoenolpyruvate_p Night → ATP_p Night + Pyruvate_p Night  (plastid Night)

1440. pyruvate phosphate dikinase family protein (R00206_p_Night)
   ATP_p Night + Orthophosphate_p Night + Pyruvate_p Night → AMP Night + Phosphoenolpyruvate_p Night + Pyrophosphate_p Night  (plastid Night)

1441. enolase, putative (R00658_p_Night)
   2-Phospho-D-glycerate_p Night ⇌ H2O_p Night + Phosphoenolpyruvate_p Night  (plastid Night)

1442. fructose-1,6-bisphosphatase, putative / D-fructose-1,6-bisphosphate 1-phosphohydrolase, putative / FBPase, putative (R00762_p_Night)
   D-Fructose 1,6-bisphosphate Night + H2O_p Night → D-Fructose 6-phosphate Night + Orthophosphate_p Night  (plastid Night)

1443. ornithine carbamoyltransferase, chloroplast / ornithine transcarbamylase / OTCase (OTC) (R01398_p_Night)
   Carbamoyl phosphate Night + L-Ornithine_p Night ⇌ L-Citrulline_p Night + Orthophosphate_p Night  (plastid Night)

1444. glucan phosphorylase, putative (R02111_p_Night)
   Amylose Night + Orthophosphate_p Night → D-Glucose 1-phosphate Night  (plastid Night)

1445. glucose-1-phosphate adenylyltransferase, putative / ADP-glucose pyrophosphorylase, putative (APS2) (R00948_p_Night)
   D-Glucose 1-phosphate Night + ATP_p Night ⇌ ADP-glucose Night + Pyrophosphate_p Night  (plastid Night)

1446. starch synthase (R02421_p_Night)
   ADP-glucose Night → ADP_p Night + Amylose Night  (plastid Night)

1447. REner01_p_Night
   3 ADP_p Night + 2 H2O_p Night + 2 NADP+ Night + 3 Orthophosphate_p Night + 8 hv_p Night → 3 ATP_p Night + 2 H+_p Night + 2 NADPH Night + Oxygen_p Night  (plastid Night)

1448. glutamate-ammonia ligase (EC 6.3.1.2) precursor, chloroplast (clone lambdaAtgsl1) (pir||S18600); chloroplast and mitochondrial (R00253_p_Night)
   ATP_p Night + L-Glutamate_p Night + NH3_p Night → ADP_p Night + L-Glutamine_p Night + Orthophosphate_p Night  (plastid Night)

1449. glycerate kinase (R01514_p_Night)
   ATP_p Night + D-Glycerate_p Night ⇌ 3-Phospho-D-glycerate_p Night + ADP_p Night  (plastid Night)

1450. 2,3-biphosphoglycerate-independent phosphoglycerate mutase, putative / phosphoglyceromutase, putative (R01518_p_Night)
   2-Phospho-D-glycerate_p Night ⇌ 3-Phospho-D-glycerate_p Night  (plastid Night)

1451. glutamate synthase, chloroplast (GLU2) / ferredoxin-dependent glutamate synthase (Fd-GOGAT 2) (R00021_p_Night)
   2 Reduced ferredoxin Night + 2-Oxoglutarate_p Night + L-Glutamine_p Night → 2 Oxidized ferredoxin Night + 2 L-Glutamate_p Night  (plastid Night)

1452. alanine aminotransferase, putative (R00258_p_Night)
   L-Alanine Night + 2-Oxoglutarate_p Night ⇌ L-Glutamate_p Night + Pyruvate_p Night  (plastid Night)

1453. aspartate aminotransferase, chloroplast (transaminase A/Asp3) (R00355_p_Night)
   L-Aspartate Night + 2-Oxoglutarate_p Night ⇌ L-Glutamate_p Night + Oxaloacetate_p Night  (plastid Night)

1454. pyruvate dehydrogenase E1 component alpha subunit, chloroplast (R00209_p_Night)
   CoA Night + NAD+ Night + Pyruvate_p Night → Acetyl-CoA Night + NADH Night + CO2_p Night  (plastid Night)

1455. acetyl-CoA C-acyltransferase, putative / 3-ketoacyl-CoA thiolase, putative (R00238_p_Night)
   2 Acetyl-CoA Night ⇌ Acetoacetyl-CoA Night + CoA Night  (plastid Night)

1456. 3-oxoacyl-[acyl-carrier-protein] synthase III, chloroplast / beta-ketoacyl-ACP synthase III / 3-ketoacyl-acyl carrier protein synthase III (KAS III) (R01624_p_Night)
   Acetyl-CoA Night ⇌ Acetyl-[acyl-carrier protein] Night + CoA Night  (plastid Night)

1457. 3-oxoacyl-[acyl-carrier-protein] synthase III, chloroplast / beta-ketoacyl-ACP synthase III / 3-ketoacyl-acyl carrier protein synthase III (KAS III) (R04355_p_Night)
   Acetyl-[acyl-carrier protein] Night + Malonyl-[acyl-carrier protein] Night → Acetoacetyl-[acp] Night + CO2_p Night  (plastid Night)

1458. 3-oxoacyl-[acyl-carrier protein] reductase, chloroplast / 3-ketoacyl-acyl carrier protein reductase (R04533_p_Night)
   (3R)-3-Hydroxybutanoyl-[acyl-carrier protein] Night + NADP+ Night ⇌ Acetoacetyl-[acp] Night + NADPH Night  (plastid Night)

1459. 3-oxoacyl-[acyl-carrier protein] reductase, chloroplast / 3-ketoacyl-acyl carrier protein reductase (R04534_p_Night)
   (3R)-3-Hydroxydecanoyl-[acyl-carrier protein] Night + NADP+ Night ⇌ 3-Oxodecanoyl-[acp] Night + NADPH Night  (plastid Night)

1460. 3-oxoacyl-[acyl-carrier protein] reductase, chloroplast / 3-ketoacyl-acyl carrier protein reductase (R04536_p_Night)
   (3R)-3-Hydroxyoctanoyl-[acyl-carrier protein] Night + NADP+ Night ⇌ 3-Oxooctanoyl-[acp] Night + NADPH Night  (plastid Night)

1461. 3-oxoacyl-[acyl-carrier protein] reductase, chloroplast / 3-ketoacyl-acyl carrier protein reductase (R04543_p_Night)
   (3R)-3-Hydroxypalmitoyl-[acyl-carrier protein] Night + NADP+ Night ⇌ 3-Oxohexadecanoyl-[acp] Night + NADPH Night  (plastid Night)

1462. 3-oxoacyl-[acyl-carrier protein] reductase, chloroplast / 3-ketoacyl-acyl carrier protein reductase (R04566_p_Night)
   (3R)-3-Hydroxytetradecanoyl-[acyl-carrier protein] Night + NADP+ Night ⇌ 3-Oxotetradecanoyl-[acp] Night + NADPH Night  (plastid Night)

1463. 3-oxoacyl-[acyl-carrier protein] reductase, chloroplast / 3-ketoacyl-acyl carrier protein reductase (R04953_p_Night)
   (R)-3-Hydroxyhexanoyl-[acp] Night + NADP+ Night ⇌ 3-Oxohexanoyl-[acp] Night + NADPH Night  (plastid Night)

1464. 3-oxoacyl-[acyl-carrier protein] reductase, chloroplast / 3-ketoacyl-acyl carrier protein reductase (R04964_p_Night)
   (R)-3-Hydroxydodecanoyl-[acp] Night + NADP+ Night ⇌ 3-Oxododecanoyl-[acp] Night + NADPH Night  (plastid Night)

1465. Ferredoxin:NADP+ oxidoreductase (R01195_p_Night)
   NADP+ Night + Reduced ferredoxin Night ⇌ H+_p Night + NADPH Night + Oxidized ferredoxin Night  (plastid Night)

1466. glutamate synthase, NADH-dependent glutamate synthase, located in plastid (R00093_p_Night)
   2-Oxoglutarate_p Night + H+_p Night + L-Glutamine_p Night + NADH Night → 2 L-Glutamate_p Night + NAD+ Night  (plastid Night) Closed in the default model.

1467. enoyl-[acyl-carrier protein] reductase [NADH], chloroplast, putative / NADH-dependent enoyl-ACP reductase, putative (R04429_p_Night)
   Butyryl-[acp] Night + NAD+ Night ⇌ But-2-enoyl-[acyl-carrier protein] Night + NADH Night  (plastid Night)

1468. crotonoyl-[acyl-carrier-protein] hydratase (R04428_p_Night)
   (3R)-3-Hydroxybutanoyl-[acyl-carrier protein] Night ⇌ But-2-enoyl-[acyl-carrier protein] Night + H2O_p Night  (plastid Night)

1469. sedoheptulose-1,7-bisphosphatase, chloroplast / sedoheptulose-bisphosphatase (R01845_p_Night)
   H2O_p Night + Sedoheptulose 1,7-bisphosphate Night → Sedoheptulose 7-phosphate Night + Orthophosphate_p Night  (plastid Night)

1470. glucosamine/galactosamine-6-phosphate isomerase family protein (R02035_p_Night)
   D-Glucono-1,5-lactone 6-phosphate Night + H2O_p Night ⇌ 6-Phospho-D-gluconate Night  (plastid Night)

1471. 6-phosphogluconate dehydrogenase family protein (R01528_p_Night)
   6-Phospho-D-gluconate Night + NADP+ Night → CO2_p Night + D-Ribulose 5-phosphate Night + H+_p Night + NADPH Night  (plastid Night)

1472. Carbon-dioxide:ammonia ligase (R00149_p_Night)
   2 ATP_p Night + CO2_p Night + H2O_p Night + NH3_p Night → 2 ADP_p Night + Carbamoyl phosphate Night + Orthophosphate_p Night  (plastid Night) Closed in the default model.

1473. ribose 5-phosphate isomerase-related (R01056_p_Night)
   D-Ribose 5-phosphate Night ⇌ D-Ribulose 5-phosphate Night  (plastid Night)

1474. phosphoribulokinase (PRK) / phosphopentokinase (R01523_p_Night)
   ATP_p Night + D-Ribulose 5-phosphate Night → ADP_p Night + D-Ribulose 1,5-bisphosphate Night  (plastid Night)

1475. ribulose bisphosphate carboxylase small chain 1A / RuBisCO small subunit 1A (RBCS-1A) (ATS1A) (R03140_p_Night)
   D-Ribulose 1,5-bisphosphate Night + Oxygen_p Night → 2-Phosphoglycolate Night + 3-Phospho-D-glycerate_p Night  (plastid Night)

1476. phosphoglycolate phosphatase (R01334_p_Night)
   2-Phosphoglycolate Night + H2O_p Night → Glycolate_p Night + Orthophosphate_p Night  (plastid Night)

1477. ribulose-phosphate 3-epimerase, cytosolic, putative / pentose-5-phosphate 3-epimerase, putative (R01529_p_Night)
   D-Ribulose 5-phosphate Night ⇌ D-Xylulose 5-phosphate Night  (plastid Night)

1478. transketolase, putative (R01641_p_Night)
   D-Sedoheptulose 7-phosphate Night + (2R)-2-Hydroxy-3-(phosphonooxy)-propanal_p Night ⇌ D-Ribose 5-phosphate Night + D-Xylulose 5-phosphate Night  (plastid Night)

1479. transketolase, putative (R01830_p_Night)
   (2R)-2-Hydroxy-3-(phosphonooxy)-propanal_p Night + beta-D-Fructose 6-phosphate Night ⇌ D-Erythrose 4-phosphate Night + D-Xylulose 5-phosphate Night  (plastid Night)

1480. Sedoheptulose-7-phosphate:D-glyceraldehyde-3-phosphate glyceronetransferase (R01827_p_Night)
   D-Sedoheptulose 7-phosphate Night + (2R)-2-Hydroxy-3-(phosphonooxy)-propanal_p Night ⇌ D-Erythrose 4-phosphate Night + beta-D-Fructose 6-phosphate Night  (plastid Night)

1481. fructose-bisphosphate aldolase, putative (R01829_p_Night)
   D-Erythrose 4-phosphate Night + Glycerone phosphate_p Night → Sedoheptulose 1,7-bisphosphate Night  (plastid Night)

1482. glucose-6-phosphate isomerase, putative (R02740_p_Night)
   alpha-D-Glucose 6-phosphate_p Night ⇌ beta-D-Fructose 6-phosphate Night  (plastid Night)

1483. ATP:D-fructose-6-phosphate 1-phosphotransferase (R04779_p_Night)
   ATP_p Night + beta-D-Fructose 6-phosphate Night → ADP_p Night + beta-D-Fructose 1,6-bisphosphate Night  (plastid Night)

1484. fructose-bisphosphate aldolase, putative (R01070N_p_Night)
   beta-D-Fructose 1,6-bisphosphate Night ⇌ Glycerone phosphate_p Night + (2R)-2-Hydroxy-3-(phosphonooxy)-propanal_p Night  (plastid Night)

1485. triosephosphate isomerase, chloroplast, putative (R01015_p_Night)
   (2R)-2-Hydroxy-3-(phosphonooxy)-propanal_p Night ⇌ Glycerone phosphate_p Night  (plastid Night)

1486. fructose-bisphosphate aldolase, putative (R01068N_p_Night)
   Glycerone phosphate_p Night + (2R)-2-Hydroxy-3-(phosphonooxy)-propanal_p Night → D-Fructose 1,6-bisphosphate Night  (plastid Night)

1487. fructose-1,6-bisphosphatase, putative / D-fructose-1,6-bisphosphate 1-phosphohydrolase, putative / FBPase, putative (R04780_p_Night)
   H2O_p Night + beta-D-Fructose 1,6-bisphosphate Night → Orthophosphate_p Night + beta-D-Fructose 6-phosphate Night  (plastid Night)

1488. alpha-D-Glucose 6-phosphate phosphohydrolase (R01788_p_Night)
   H2O_p Night + alpha-D-Glucose 6-phosphate_p Night → Orthophosphate_p Night + alpha-D-Glucose_p Night  (plastid Night)

1489. fatty-acid synthase (R04954_p_Night)
   (R)-3-Hydroxyhexanoyl-[acp] Night ⇌ H2O_p Night + trans-Hex-2-enoyl-[acp] Night  (plastid Night)

1490. fatty-acid synthase (R04537_p_Night)
   (3R)-3-Hydroxyoctanoyl-[acyl-carrier protein] Night ⇌ H2O_p Night + trans-Oct-2-enoyl-[acp] Night  (plastid Night)

1491. fatty-acid synthase (R04535_p_Night)
   (3R)-3-Hydroxydecanoyl-[acyl-carrier protein] Night ⇌ H2O_p Night + trans-Dec-2-enoyl-[acp] Night  (plastid Night)

1492. fatty-acid synthase (R04965_p_Night)
   (R)-3-Hydroxydodecanoyl-[acp] Night ⇌ H2O_p Night + trans-Dodec-2-enoyl-[acp] Night  (plastid Night)

1493. fatty-acid synthase (R04568_p_Night)
   (3R)-3-Hydroxytetradecanoyl-[acyl-carrier protein] Night ⇌ H2O_p Night + trans-Tetradec-2-enoyl-[acp] Night  (plastid Night)

1494. fatty-acid synthase (R04544_p_Night)
   (3R)-3-Hydroxypalmitoyl-[acyl-carrier protein] Night ⇌ H2O_p Night + trans-Hexadec-2-enoyl-[acp] Night  (plastid Night)

1495. Oleoyl-[acyl-carrier-protein] hydrolase (R01706_p_Night)
   H2O_p Night + Hexadecanoyl-[acp] Night ⇌ Hexadecanoic acid_p Night  (plastid Night)

1496. enoyl-[acyl-carrier protein] reductase [NADH], chloroplast, putative / NADH-dependent enoyl-ACP reductase, putative (R04969_p_Night)
   Hexadecanoyl-[acp] Night + NAD+ Night ⇌ trans-Hexadec-2-enoyl-[acp] Night + NADH Night  (plastid Night)

1497. enoyl-[acyl-carrier protein] reductase [NADH], chloroplast, putative / NADH-dependent enoyl-ACP reductase, putative (R04724_p_Night)
   Dodecanoyl-[acyl-carrier protein] Night + NAD+ Night ⇌ trans-Dodec-2-enoyl-[acp] Night + NADH Night  (plastid Night)

1498. enoyl-[acyl-carrier protein] reductase [NADH], chloroplast, putative / NADH-dependent enoyl-ACP reductase, putative (R04955_p_Night)
   Hexanoyl-[acp] Night + NAD+ Night ⇌ trans-Hex-2-enoyl-[acp] Night + NADH Night  (plastid Night)

1499. enoyl-[acyl-carrier protein] reductase [NADH], chloroplast, putative / NADH-dependent enoyl-ACP reductase, putative (R04958_p_Night)
   Octanoyl-[acp] Night + NAD+ Night ⇌ trans-Oct-2-enoyl-[acp] Night + NADH Night  (plastid Night)

1500. enoyl-[acyl-carrier protein] reductase [NADH], chloroplast, putative / NADH-dependent enoyl-ACP reductase, putative (R04961_p_Night)
   Decanoyl-[acp] Night + NAD+ Night ⇌ trans-Dec-2-enoyl-[acp] Night + NADH Night  (plastid Night)

1501. enoyl-[acyl-carrier protein] reductase [NADH], chloroplast, putative / NADH-dependent enoyl-ACP reductase, putative (R04966_p_Night)
   Tetradecanoyl-[acp] Night + NAD+ Night ⇌ trans-Tetradec-2-enoyl-[acp] Night + NADH Night  (plastid Night)

1502. Ferredoxin:NAD oxidoreductase (R05875_p_Night)
   NAD+ Night + Reduced ferredoxin Night → H+_p Night + NADH Night + Oxidized ferredoxin Night  (plastid Night) Closed in the default model.

1503. expressed protein (R01626_p_Night)
   Malonyl-CoA Night ⇌ Malonyl-[acyl-carrier protein] Night + CoA Night  (plastid Night)

1504. 3-oxoacyl-[acyl-carrier-protein] synthase III, chloroplast / beta-ketoacyl-ACP synthase III / 3-ketoacyl-acyl carrier protein synthase III (KAS III) (R04726_p_Night)
   Dodecanoyl-[acyl-carrier protein] Night + Malonyl-[acyl-carrier protein] Night → 3-Oxotetradecanoyl-[acp] Night + CO2_p Night  (plastid Night)

1505. 3-oxoacyl-[acyl-carrier-protein] synthase III, chloroplast / beta-ketoacyl-ACP synthase III / 3-ketoacyl-acyl carrier protein synthase III (KAS III) (R04952_p_Night)
   Butyryl-[acp] Night + Malonyl-[acyl-carrier protein] Night → 3-Oxohexanoyl-[acp] Night + CO2_p Night  (plastid Night)

1506. 3-oxoacyl-[acyl-carrier-protein] synthase III, chloroplast / beta-ketoacyl-ACP synthase III / 3-ketoacyl-acyl carrier protein synthase III (KAS III) (R04957_p_Night)
   Hexanoyl-[acp] Night + Malonyl-[acyl-carrier protein] Night → 3-Oxooctanoyl-[acp] Night + CO2_p Night  (plastid Night)

1507. 3-oxoacyl-[acyl-carrier-protein] synthase III, chloroplast / beta-ketoacyl-ACP synthase III / 3-ketoacyl-acyl carrier protein synthase III (KAS III) (R04960_p_Night)
   Malonyl-[acyl-carrier protein] Night + Octanoyl-[acp] Night → 3-Oxodecanoyl-[acp] Night + CO2_p Night  (plastid Night)

1508. 3-oxoacyl-[acyl-carrier-protein] synthase III, chloroplast / beta-ketoacyl-ACP synthase III / 3-ketoacyl-acyl carrier protein synthase III (KAS III) (R04963_p_Night)
   Decanoyl-[acp] Night + Malonyl-[acyl-carrier protein] Night → 3-Oxododecanoyl-[acp] Night + CO2_p Night  (plastid Night)

1509. 3-oxoacyl-[acyl-carrier-protein] synthase III, chloroplast / beta-ketoacyl-ACP synthase III / 3-ketoacyl-acyl carrier protein synthase III (KAS III) (R04968_p_Night)
   Malonyl-[acyl-carrier protein] Night + Tetradecanoyl-[acp] Night → 3-Oxohexadecanoyl-[acp] Night + CO2_p Night  (plastid Night)

1510. 1,4-alpha-glucan branching enzyme / starch branching enzyme class II (SBE2-1) (R02110_p_Night)
   2 Amylose Night → Starch_p Night  (plastid Night)

1511. alpha-amylase, AMY3, putative / 1,4-alpha-D-glucan glucanohydrolase, putative (R02108_p_Night)
   Starch_p Night → Dextrin Night  (plastid Night)

1512. [matodextrin has been excluded, C unbalanced]beta-amylase (BMY1) / 1,4-alpha-D-glucan maltohydrolase (R02112N_p_Night)
   Starch_p Night → Maltose_p Night  (plastid Night)

1513. glycosyl hydrolase family 77 (4-alpha-glucanotransferase); DPE1, chloroplastic (R05196N_p_Night)
   Maltose_p Night → Glucose Night + Amylose Night  (plastid Night)

1514. phosphoglucomutase, cytoplasmic, putative / glucose phosphomutase, putative (R00959_p_Night)
   D-Glucose 1-phosphate Night ⇌ alpha-D-Glucose 6-phosphate_p Night  (plastid Night)

1515. glucose-6-phosphate isomerase, putative (R02739_p_Night)
   alpha-D-Glucose 6-phosphate_p Night ⇌ beta-D-Glucose 6-phosphate Night  (plastid Night)

1516. glucose-6-phosphate 1-dehydrogenase, putative / G6PD, putative (R02736_p_Night)
   beta-D-Glucose 6-phosphate Night + NADP+ Night → D-Glucono-1,5-lactone 6-phosphate Night + H+_p Night + NADPH Night  (plastid Night)

1517. 2,3-biphosphoglycerate-independent phosphoglycerate mutase family protein / phosphoglyceromutase family protein (R00219_c_Night)
   2-Hydroxyethylenedicarboxylate Night → CO2_c Night + Pyruvate_c Night  (cytosol Night)

1518. carbonic anhydrase 1, chloroplast / carbonate dehydratase 1 (CA1) (R00132N_c_Night)
   CO2_c Night + H2O_c Night → HCO3- Night + H+_c Night  (cytosol Night)

1519. carbamoyl-phosphate synthase family protein (R00575_c_Night)
   2 ATP_c Night + H2O_c Night + HCO3- Night + L-Glutamine_c Night → Carbamoyl phosphate Night + 2 ADP_c Night + L-Glutamate_c Night + Orthophosphate_c Night  (cytosol Night)

1520. adenylate kinase -related protein (R00127_c_Night)
   AMP_c Night + ATP_c Night ⇌ 2 ADP_c Night  (cytosol Night)

1521. nucleoside diphosphate kinase 1 (NDK1) (R00156_c_Night)
   UDP Night + ATP_c Night ⇌ ADP_c Night + UTP_c Night  (cytosol Night)

1522. adenosine kinase 1 (ADK1) / adenosine 5'-phosphotransferase 1 (R00185_c_Night)
   ATP_c Night + Adenosine Night ⇌ ADP_c Night + AMP_c Night  (cytosol Night)

1523. pyruvate kinase, putative (R00200_c_Night)
   ADP_c Night + Phosphoenolpyruvate_c Night → ATP_c Night + Pyruvate_c Night  (cytosol Night)

1524. BIO_L_Night
   0.04 4-Coumaryl alcohol_biomass Night [biomass Night] + 0.0029 ATP_biomass Night [biomass Night] + 30 ATP_c Night [cytosol Night] + 0.0033 CTP_biomass Night [biomass Night] + 0.305 Cellulose_biomass Night [biomass Night] + 0.048 Coniferyl alcohol_biomass Night [biomass Night] + 0.282 D-Xylose_biomass Night [biomass Night] + 0.0039 GTP_biomass Night [biomass Night] + 0.053 Glucose_biomass Night [biomass Night] + 0.14 Glycine_biomass Night [biomass Night] + 0.026 Hexadecanoic acid_biomass Night [biomass Night] + 0.107 L-Alanine_biomass Night [biomass Night] + 0.39 L-Asparagine_biomass Night [biomass Night] + 0.162 L-Aspartate_biomass Night [biomass Night] + 0.024 L-Cysteine_biomass Night [biomass Night] + 0.39 L-Glutamate_biomass Night [biomass Night] + 0.35 L-Glutamine_biomass Night [biomass Night] + 0.06 L-Isoleucine_biomass Night [biomass Night] + 0.14 L-Leucine_biomass Night [biomass Night] + 0.001 L-Lysine_biomass Night [biomass Night] + 0.002 L-Methionine_biomass Night [biomass Night] + 0.08 L-Phenylalanine_biomass Night [biomass Night] + 0.01 L-Proline_biomass Night [biomass Night] + 0.21 L-Serine_biomass Night [biomass Night] + 0.086 L-Threonine_biomass Night [biomass Night] + 0.04 L-Tryptophan_biomass Night [biomass Night] + 0.03 L-Tyrosine_biomass Night [biomass Night] + 0.1 L-Valine_biomass Night [biomass Night] + 0.056 Sinapyl alcohol_biomass Night [biomass Night] + 0.265 Starch_biomass Night [biomass Night] + 0.096 Sucrose_biomass Night [biomass Night] + 0.0029 UTP_biomass Night [biomass Night] + 0.053 beta-D-Fructose_biomass Night [biomass Night] + 0.0027 dATP_biomass Night [biomass Night] + 0.0019 dCTP_biomass Night [biomass Night] + 0.0017 dGTP_biomass Night [biomass Night] + 0.0028 dTTP_biomass Night [biomass Night] → 30 ADP_c Night [cytosol Night] + 30 Orthophosphate_c Night [cytosol Night]

1525. glutamine synthetase, putative, cytosolic (R00253_c_Night)
   ATP_c Night + L-Glutamate_c Night + NH3_c Night ⇌ ADP_c Night + L-Glutamine_c Night + Orthophosphate_c Night  (cytosol Night)

1526. nucleoside diphosphate kinase 1 (NDK1) (R00330_c_Night)
   GDP Night + ATP_c Night ⇌ ADP_c Night + GTP_c Night  (cytosol Night)

1527. guanylate kinase, putative (R00332_c_Night)
   GMP Night + ATP_c Night ⇌ ADP_c Night + GDP Night  (cytosol Night)

1528. bifunctional aspartate kinase/homoserine dehydrogenase / AK-HSDH (R00480_c_Night)
   ATP_c Night + L-Aspartate_c Night ⇌ 4-Phospho-L-aspartate Night + ADP_c Night  (cytosol Night)

1529. semialdehyde dehydrogenase family protein (R02291_c_Night)
   L-Aspartate 4-semialdehyde Night + NADP+ Night + Orthophosphate_c Night ⇌ 4-Phospho-L-aspartate Night + H+_c Night + NADPH Night  (cytosol Night)

1530. monodehydroascorbate reductase, putative (mitochondrial) (R00095_c_Night)
   NAD+ Night + 2 Ascorbate_c Night ⇌ NADH Night + H+_c Night + 2 Monodehydroascorbate_c Night  (cytosol Night)

1531. NADH-cytochrome b5 reductase (R00100_c_Night)
   2 Ferricytochrome b5 Night + H+_c Night + NADH Night → 2 Ferrocytochrome b5 Night + NAD+ Night  (cytosol Night)

1532. malate oxidoreductase, putative (R00214_c_Night)
   NAD+ Night + (S)-Malate_c Night → CO2_c Night + NADH Night + Pyruvate_c Night  (cytosol Night)

1533. phosphoenolpyruvate carboxylase, putative / PEP carboxylase, putative (PPC1) (R00345_c_Night)
   Orthophosphate_c Night + Oxaloacetate_c Night ⇌ CO2_c Night + H2O_c Night + Phosphoenolpyruvate_c Night  (cytosol Night)

1534. beta-ureidopropionase (R00905_c_Night)
   3-Ureidopropionate Night + H2O_c Night ⇌ CO2_c Night + NH3_c Night + beta-Alanine Night  (cytosol Night)

1535. aminomethyltransferase, putative (R01221_c_Night)
   Glycine_c Night + NAD+ Night + Tetrahydrofolate Night ⇌ 5,10-Methylenetetrahydrofolate Night + CO2_c Night + H+_c Night + NADH Night + NH3_c Night  (cytosol Night)

1536. glycine hydroxymethyltransferase, putative / serine hydroxymethyltransferase, putative / serine/threonine aldolase, putative (R00945_c_Night)
   5,10-Methylenetetrahydrofolate Night + Glycine_c Night + H2O_c Night → L-Serine_c Night + Tetrahydrofolate Night  (cytosol Night) Closed in the default model.

1537. serine O-acetyltransferase, putative (R00586_c_Night)
   Acetyl-CoA Night + L-Serine_c Night → O-Acetyl-L-serine Night + CoA_c Night  (cytosol Night)

1538. acetyl-CoA synthetase (acetate-CoA ligase), putative (R00236_c_Night)
   Acetyl adenylate Night + CoA_c Night ⇌ AMP_c Night + Acetyl-CoA Night  (cytosol Night)

1539. AMP deaminase, putative / myoadenylate deaminase, putative (R00181_c_Night)
   AMP_c Night + H2O_c Night → IMP Night + NH3_c Night  (cytosol Night)

1540. acid phosphatase survival protein SurE, putative (R01126_c_Night)
   H2O_c Night + IMP Night → Inosine Night + Orthophosphate_c Night  (cytosol Night)

1541. inosine:orthophosphate ribosyltransferase (R01863_c_Night)
   Inosine Night + Orthophosphate_c Night ⇌ Hypoxanthine Night + alpha-D-Ribose 1-phosphate Night  (cytosol Night)

1542. phosphoribosyltransferase family protein (R01132_c_Night)
   IMP Night + Pyrophosphate_c Night ⇌ Hypoxanthine Night + 5-Phospho-alpha-D-ribose 1-diphosphate Night  (cytosol Night)

1543. adenine phosphoribosyltransferase 1 (APT1) (R00190_c_Night)
   AMP_c Night + Pyrophosphate_c Night ⇌ 5-Phospho-alpha-D-ribose 1-diphosphate Night + Adenine Night  (cytosol Night)

1544. uracil phosphoribosyltransferase, putative / UMP pyrophosphorylase, putative / UPRTase, putative (R00966_c_Night)
   Pyrophosphate_c Night + UMP Night ⇌ Uracil Night + 5-Phospho-alpha-D-ribose 1-diphosphate Night  (cytosol Night)

1545. ribose-phosphate pyrophosphokinase 2 / phosphoribosyl diphosphate synthetase 2 (PRS2) (R01049_c_Night)
   D-Ribose 5-phosphate Night + ATP_c Night ⇌ 5-Phospho-alpha-D-ribose 1-diphosphate Night + AMP_c Night  (cytosol Night)

1546. amidophosphoribosyltransferase / glutamine phosphoribosylpyrophosphate amidotransferase / phosphoribosyldiphosphate 5-amidotransferase (R01072_c_Night)
   5-Phospho-alpha-D-ribose 1-diphosphate Night + H2O_c Night + L-Glutamine_c Night → 5-Phosphoribosylamine Night + L-Glutamate_c Night + Pyrophosphate_c Night  (cytosol Night)

1547. phosphoribosylamine--glycine ligase (PUR2) (R04144_c_Night)
   5-Phosphoribosylamine Night + ATP_c Night + Glycine_c Night → 5'-Phosphoribosylglycinamide Night + ADP_c Night + Orthophosphate_c Night  (cytosol Night)

1548. phosphoribosylglycinamide formyltransferase (R04326_c_Night)
   5'-Phosphoribosylglycinamide Night + 5,10-Methenyltetrahydrofolate Night + H2O_c Night ⇌ 5'-Phosphoribosyl-N-formylglycinamide Night + Tetrahydrofolate Night  (cytosol Night)

1549. AIR synthase-related family protein (R04463_c_Night)
   5'-Phosphoribosyl-N-formylglycinamide Night + ATP_c Night + H2O_c Night + L-Glutamine_c Night → 2-(Formamido)-N1-(5'-phosphoribosyl)acetamidine Night + ADP_c Night + L-Glutamate_c Night + Orthophosphate_c Night  (cytosol Night)

1550. phosphoribosylformylglycinamidine cyclo-ligase, chloroplast / phosphoribosyl-aminoimidazole synthetase / AIR synthase (PUR5) (R04208_c_Night)
   2-(Formamido)-N1-(5'-phosphoribosyl)acetamidine Night + ATP_c Night → ADP_c Night + Aminoimidazole ribotide Night + Orthophosphate_c Night  (cytosol Night)

1551. Adenylyl sulfate kinase 1 (AKN1) (R00509_c_Night)
   ATP_c Night + Adenylyl sulfate Night ⇌ 3'-Phosphoadenylyl sulfate Night + ADP_c Night  (cytosol Night)

1552. 3(2),5-bisphosphate nucleotidase (R00508_c_Night)
   3'-Phosphoadenylyl sulfate Night + H2O_c Night → Adenylyl sulfate Night + Orthophosphate_c Night  (cytosol Night)

1553. R01618_c_Night
   ATP_c Night + Adenylyl sulfate Night → P1,P4-Bis(5'-adenosyl) tetraphosphate Night + Sulfate_c Night  (cytosol Night)

1554. P1,P4-Bis(5'-nucleosyl)-tetraphosphate nucleotidohydrolase (R00184_c_Night)
   P1,P4-Bis(5'-adenosyl) tetraphosphate Night + H2O_c Night → AMP_c Night + ATP_c Night  (cytosol Night)